KBase model GCF_000255535.1: Pentose and glucuronate interconversions
Organism: Rahnella aquatilis HX2
15 reactions and 15 genes.
The model file names no subsystems; reactions are grouped by the subsystem or pathway that their identifiers have in BiGG, VMH, KEGG or MetaCyc, so a group may be only a fragment of its pathway.

1. ATP:D-ribulose 5-phosphotransferase (rxn01114_c0), EC 2.7.1.16, 2.7.1.47
   ATP + D-Ribulose <-> ADP + H+ + D-Ribulose5-phosphate  (cytosol)
   Genes: Q7S_RS10780 or Q7S_RS08130
   KEGG R01526

2. L-Arabinose aldose-ketose-isomerase (rxn01292_c0), EC 5.3.1.4
   L-Arabinose <-> L-Ribulose  (cytosol)
   Genes: Q7S_RS10775
   KEGG R01761

3. ATP:L-ribulose 5-phosphotransferase (rxn01763_c0), EC 2.7.1.16
   ATP + L-Ribulose <-> ADP + H+ + L-ribulose-5-phosphate  (cytosol)
   Genes: Q7S_RS10780
   KEGG R02439

4. L-ribulose-5-phosphate 4-epimerase (rxn04082_c0), EC 5.1.3.4
   L-ribulose-5-phosphate <-> D-Xylulose5-phosphate  (cytosol)
   Genes: Q7S_RS01100 and Q7S_RS12810
   KEGG R05850

5. ATP:D-xylulose 5-phosphotransferase (rxn01199_c0), EC 2.7.1.17
   ATP + D-Lyxulose <-> ADP + H+ + D-Xylulose5-phosphate  (cytosol)
   Genes: Q7S_RS12740
   KEGG R01639

6. L-ribulose-5-phosphate 3-epimerase (rxn02321_c0), EC 5.-.-.-, 5.1.3.1, 5.1.3.22
   L-ribulose-5-phosphate <-> L-Xylulose 5-phosphate  (cytosol)
   Genes: Q7S_RS01095
   KEGG R03244

7. D-xylose aldose-ketose-isomerase (rxn01044_c0), EC 5.3.1.5
   Xylose <-> D-Lyxulose  (cytosol)
   Genes: Q7S_RS12735
   KEGG R01432

8. UTP:alpha-D-glucose-1-phosphate uridylyltransferase (rxn00213_c0), EC 2.7.7.9
   UTP + Glucose-1-phosphate <-> PPi + UDP-glucose  (cytosol)
   Genes: Q7S_RS08525
   KEGG R00289

9. 3-dehydro-L-gulonate-6-phosphate carboxy-lyase (rxn04928_c0), EC 4.1.1.85
   H+ + 3-keto-L-gulonate-6-phosphate -> CO2 + L-Xylulose 5-phosphate  (cytosol)
   Genes: Q7S_RS01090
   KEGG R07125

10. D-Galacturonate aldose-ketose-isomerase (rxn01457_c0), EC 5.3.1.12
   D-Galacturonate <-> D-Tagaturonate  (cytosol)
   Genes: Q7S_RS19780
   KEGG R01983

11. D-Altronate:NAD+ 3-oxidoreductase (rxn01857_c0), EC 1.1.1.58
   NAD + D-Altronate <-> NADH + H+ + D-Tagaturonate  (cytosol)
   Genes: Q7S_RS19775
   KEGG R02555

12. ATP:L-xylulose 1-phosphotransferase (rxn01390_c0), EC 2.7.1.5
   ATP + L-Lyxulose <-> ADP + H+ + L-Xylulose 1-phosphate  (cytosol)
   Genes: Q7S_RS19390
   KEGG R01902

13. D-Mannonate:NAD+ 5-oxidoreductase (rxn01775_c0), EC 1.1.1.57
   NAD + D-Mannonate <-> NADH + H+ + D-Fructuronate  (cytosol)
   Genes: Q7S_RS06450
   KEGG R02454

14. D-glucuronate aldose-ketose-isomerase (rxn01080_c0), EC 5.3.1.12
   Glucuronate <-> D-Fructuronate  (cytosol)
   Genes: Q7S_RS19780
   KEGG R01482

15. D-mannonate hydro-lyase (rxn03885_c0), EC 4.2.1.8
   D-Mannonate -> H2O + 2-keto-3-deoxygluconate  (cytosol)
   Genes: Q7S_RS10805
   KEGG R05606